MetaCyc:sucrose biosynthesis I (from photosynthesis) in Arabidopsis thaliana
Subsystem of Model Exported from COBRA Toolbox (emilpaulitz/PCM), a genome-scale metabolic model of Arabidopsis thaliana. It holds 7 reactions and 33 genes.

reaction | equation | compartment | EC | gene rule | PMID
D-Fructose-1,6-bisphosphate 1-phosphohydrolase | H2O, water + Fructose 1,6-bisphosphate => Orthophosphate + 2 H+, proton + D-Fructose 6-phosphate | chloroplast | 3.1.3.11 | HCEF1 or lcl_NC_003074.8_prot_NP_001190083.1_7657 or lcl_NC_003074.8_prot_NP_190973.1_7656 | -
D-glyceraldehyde-3-phosphate:NAD+ oxidoreductase (phosphorylating) | NAD+ + Orthophosphate + Glyceraldehyde 3-phosphate <=> NADH + H+, proton + 3-Phospho-D-glyceroyl phosphate | chloroplast | 1.2.1.12, 1.2.1.59 | lcl_NC_003070.9_prot_NP_173080.1_3112 or lcl_NC_003070.9_prot_NP_178071.1_12306 | -
D-fructose-1,6-bisphosphate D-glyceraldehyde-3-phosphate-lyase (glycerone-phosphate-forming) | Fructose 1,6-bisphosphate <=> 4 H+, proton + Dihydroxyacetone phosphate + Glyceraldehyde 3-phosphate | chloroplast | 4.1.2.13 | PDE345 or FBA1 or FBA2 or lcl_NC_003071.7_prot_NP_001031386.1_2411 or lcl_NC_003071.7_prot_NP_001031387.1_2409 or lcl_NC_003071.7_prot_NP_178224.1_24 or lcl_NC_003071.7_prot_NP_565508.1_2410 or lcl_NC_003075.7_prot_NP_568049.1_7217 or lcl_NC_003075.7_prot_NP_974710.1_7218 | -
ATP:3-phospho-D-glycerate 1-phosphotransferase | Adenosine 5-triphosphate + 3-Phosphoglycerate <=> Adenosine 5-diphosphate + 3-Phospho-D-glyceroyl phosphate | chloroplast | 2.7.2.3 | AT1G56190 or PGK1 or lcl_NC_003070.9_prot_NP_001117503.1_8397 or lcl_NC_003070.9_prot_NP_176015.1_8396 or lcl_NC_003070.9_prot_NP_178073.1_12308 or lcl_NC_003070.9_prot_NP_849907.1_12309 or lcl_NC_003074.8_prot_NP_187884.1_2288 | -
alpha-D-Glucose 6-phosphate ketol-isomerase | alpha-D-Glucose 6-phosphate <=> D-Fructose 6-phosphate | chloroplast | 5.3.1.9 | PGI1 or lcl_NC_003075.7_prot_NP_001078444.1_4396 or lcl_NC_003075.7_prot_NP_194193.2_4395 | -
UDP-glucose:D-fructose-6-phosphate 2-alpha-D-glucosyltransferase | UDP-Glucose + D-Fructose 6-phosphate => Uridine diphosphate + H+, proton + Sucrose 6'-phosphate | chloroplast | 2.4.1.14 | Potri.018G124700 or Potri.018G025100 or Potri.006G064300 or Potri.017G057800 or Potri.013G095500 or Potri.001G317600 | -
sucrose-6F-phosphate phosphohydrolase | H2O, water + Sucrose 6'-phosphate => Orthophosphate + 2 H+, proton + Sucrose | chloroplast | 3.1.3.24 | Potri.006G199800 or Potri.008G013300 or Potri.016G066100 | -

Genes: HCEF1, lcl_NC_003074.8_prot_NP_001190083.1_7657, lcl_NC_003074.8_prot_NP_190973.1_7656, lcl_NC_003070.9_prot_NP_173080.1_3112, lcl_NC_003070.9_prot_NP_178071.1_12306, PDE345, FBA1, FBA2, lcl_NC_003071.7_prot_NP_001031386.1_2411, lcl_NC_003071.7_prot_NP_001031387.1_2409, lcl_NC_003071.7_prot_NP_178224.1_24, lcl_NC_003071.7_prot_NP_565508.1_2410, lcl_NC_003075.7_prot_NP_568049.1_7217, lcl_NC_003075.7_prot_NP_974710.1_7218, AT1G56190, PGK1, lcl_NC_003070.9_prot_NP_001117503.1_8397, lcl_NC_003070.9_prot_NP_176015.1_8396, lcl_NC_003070.9_prot_NP_178073.1_12308, lcl_NC_003070.9_prot_NP_849907.1_12309, lcl_NC_003074.8_prot_NP_187884.1_2288, PGI1, lcl_NC_003075.7_prot_NP_001078444.1_4396, lcl_NC_003075.7_prot_NP_194193.2_4395, Potri.006G199800, Potri.008G013300, Potri.016G066100, Potri.018G124700, Potri.018G025100, Potri.006G064300, Potri.017G057800, Potri.013G095500, Potri.001G317600